Pathway: Arginine and proline metabolism - Arthrobacter sp. PGP41
KEGG pathway arth00330
Organism: Arthrobacter sp. PGP41 (Prokaryotes > Bacteria > Actinomycetota > Arthrobacter)
Genes are placed on KEGG's reference pathway by orthology. The organism may not use every step.
Class: Metabolism > Amino acid metabolism

[Proline biosynthesis, glutamate => proline (module M00015, complete in this genome)]
1. L-Glutamate => L-Glutamyl 5-phosphate. ATP + L-Glutamate <=> ADP + L-Glutamyl 5-phosphate (R00239, EC 2.7.2.11). Catalysed by glutamate 5-kinase: C3B78_11570.
2. L-Glutamyl 5-phosphate => L-Glutamate 5-semialdehyde. L-Glutamate 5-semialdehyde + Orthophosphate + NADP+ <=> L-Glutamyl 5-phosphate + NADPH + H+ (R03313, EC 1.2.1.41). Catalysed by glutamate-5-semialdehyde dehydrogenase: C3B78_11565.
3. L-Glutamate 5-semialdehyde <=> (S)-1-Pyrroline-5-carboxylate. L-Glutamate 5-semialdehyde <=> (S)-1-Pyrroline-5-carboxylate + H2O (R03314). Non-enzymatic.
4. (S)-1-Pyrroline-5-carboxylate <=> L-Proline. L-Proline + NADP+ <=> (S)-1-Pyrroline-5-carboxylate + NADPH + H+ (R01251, EC 1.5.1.2). Catalysed by pyrroline-5-carboxylate reductase: C3B78_16430.

[Proline degradation, proline => glutamate (module M00970, complete in this genome)]
1. L-Proline => (S)-1-Pyrroline-5-carboxylate. L-Proline + Quinone <=> (S)-1-Pyrroline-5-carboxylate + Hydroquinone (R01253, EC 1.5.5.2). Catalysed by RHH-type transcriptional regulator, proline utilization regulon repressor / proline dehydrogenase / delta 1-pyrroline-5-carboxylate dehydrogenase: C3B78_18440.
2. (S)-1-Pyrroline-5-carboxylate <=> L-Glutamate 5-semialdehyde. L-Glutamate 5-semialdehyde <=> (S)-1-Pyrroline-5-carboxylate + H2O (R03314). Non-enzymatic.
3. L-Glutamate 5-semialdehyde => L-Glutamate. L-Glutamate 5-semialdehyde + NADP+ + H2O <=> L-Glutamate + NADPH + H+ (R13148, EC 1.2.1.88). Catalysed by RHH-type transcriptional regulator, proline utilization regulon repressor / proline dehydrogenase / delta 1-pyrroline-5-carboxylate dehydrogenase: C3B78_18440.

[Further reactions]
(S)-1-Pyrroline-5-carboxylate <=> L-Proline. L-Proline + NAD+ <=> (S)-1-Pyrroline-5-carboxylate + NADH + H+ (R01248, EC 1.5.1.2). Catalysed by pyrroline-5-carboxylate reductase: C3B78_16430.
4-Guanidinobutanamide => 4-Guanidinobutanoate. 4-Guanidinobutanamide + H2O <=> 4-Guanidinobutanoate + Ammonia (R03180, EC 3.5.1.4). Catalysed by amidase: C3B78_00385, C3B78_01080.
Agmatine => N-Carbamoylputrescine. Agmatine + H2O <=> N-Carbamoylputrescine + Ammonia (R01416, EC 3.5.3.12). Catalysed by agmatine deiminase: C3B78_00390.
Putrescine => 4-Aminobutyraldehyde. Putrescine + Oxygen + H2O <=> 4-Aminobutyraldehyde + Ammonia + Hydrogen peroxide (R01151, EC 1.4.3.10). Catalysed by putrescine oxidase: C3B78_00295.
Creatine => Urea + Sarcosine. Creatine + H2O <=> Sarcosine + Urea (R01566, EC 3.5.3.3). Catalysed by creatinase: C3B78_00905.
Creatinine => N-Methylhydantoin. Creatinine + H2O <=> N-Methylhydantoin + Ammonia (R02922, EC 3.5.4.21). Catalysed by cytosine/creatinine deaminase: C3B78_05020.
N-Methylhydantoin <=> N-Carbamoylsarcosine. ATP + N-Methylhydantoin + 2 H2O <=> ADP + Orthophosphate + N-Carbamoylsarcosine (R03187, EC 3.5.2.14). Catalysed by N-methylhydantoinase A: C3B78_08765.
L-Glutamate 5-semialdehyde => L-Glutamate. L-Glutamate 5-semialdehyde + NAD+ + H2O <=> L-Glutamate + NADH + H+ (R00245, EC 1.2.1.88). Catalysed by RHH-type transcriptional regulator, proline utilization regulon repressor / proline dehydrogenase / delta 1-pyrroline-5-carboxylate dehydrogenase: C3B78_18440.
(S)-1-Pyrroline-5-carboxylate => L-Glutamate. (S)-1-Pyrroline-5-carboxylate + NAD+ + 2 H2O <=> L-Glutamate + NADH + H+ (R00707, EC 1.2.1.88). Catalysed by RHH-type transcriptional regulator, proline utilization regulon repressor / proline dehydrogenase / delta 1-pyrroline-5-carboxylate dehydrogenase: C3B78_18440.
L-1-Pyrroline-3-hydroxy-5-carboxylate => Hydroxyproline. Hydroxyproline + NAD+ <=> L-1-Pyrroline-3-hydroxy-5-carboxylate + NADH + H+ (R03291, EC 1.5.1.2). Catalysed by pyrroline-5-carboxylate reductase: C3B78_16430.
L-1-Pyrroline-3-hydroxy-5-carboxylate => Hydroxyproline. Hydroxyproline + NADP+ <=> L-1-Pyrroline-3-hydroxy-5-carboxylate + NADPH + H+ (R03293, EC 1.5.1.2). Catalysed by pyrroline-5-carboxylate reductase: C3B78_16430.
L-4-Hydroxyglutamate semialdehyde => L-erythro-4-Hydroxyglutamate. L-erythro-4-Hydroxyglutamate + NADH + H+ <=> L-4-Hydroxyglutamate semialdehyde + NAD+ + H2O (R05051, EC 1.2.1.88). Catalysed by RHH-type transcriptional regulator, proline utilization regulon repressor / proline dehydrogenase / delta 1-pyrroline-5-carboxylate dehydrogenase: C3B78_18440.
L-erythro-4-Hydroxyglutamate => (4R)-4-Hydroxy-2-oxoglutarate. L-erythro-4-Hydroxyglutamate + 2-Oxoglutarate <=> (4R)-4-Hydroxy-2-oxoglutarate + L-Glutamate (R05052, EC 2.6.1.1). Catalysed by aspartate aminotransferase: C3B78_06770, C3B78_14355.
L-1-Pyrroline-3-hydroxy-5-carboxylate => L-erythro-4-Hydroxyglutamate. L-1-Pyrroline-3-hydroxy-5-carboxylate + NAD+ + 2 H2O <=> L-erythro-4-Hydroxyglutamate + NADH + H+ (R04444, EC 1.2.1.88). Catalysed by RHH-type transcriptional regulator, proline utilization regulon repressor / proline dehydrogenase / delta 1-pyrroline-5-carboxylate dehydrogenase: C3B78_18440.
L-1-Pyrroline-3-hydroxy-5-carboxylate => L-erythro-4-Hydroxyglutamate. L-1-Pyrroline-3-hydroxy-5-carboxylate + NADP+ + 2 H2O <=> L-erythro-4-Hydroxyglutamate + NADPH + H+ (R04445, EC 1.2.1.88). Catalysed by RHH-type transcriptional regulator, proline utilization regulon repressor / proline dehydrogenase / delta 1-pyrroline-5-carboxylate dehydrogenase: C3B78_18440.
Peptide => L-Proline. Peptide + H2O <=> L-Proline + Peptide (R00135, EC 3.4.11.5). Catalysed by proline iminopeptidase: C3B78_04490.

[Other genes on the map]
speB (C3B78_04095): agmatinase [K25365; EC 3.5.3.7, 3.5.3.10]

[Modules complete in this genome]
Proline biosynthesis, glutamate => proline (M00015)
Proline degradation, proline => glutamate (M00970)
